MetaCyc:5-aminoimidazole ribonucleotide biosynthesis I in an organism or community that the file does not name
Subsystem of Model Exported from COBRA Toolbox (emilpaulitz/PCM), a genome-scale metabolic model of an organism or community that the file does not name. It holds 9 reactions and 5 genes.

1. FGAM_L-glutamate amido-ligase (FGAMAL_h), EC 6.3.5.3
   H2O, water + Adenosine 5-triphosphate + Glutamine + 5-phosphoribosyl-formylglycinamide + 0.44695 prot_standard => Adenosine 5-diphosphate + Orthophosphate + Glutamate + H+, proton + 5-phosphoribosyl-N-formyl glycineamidine  (chloroplast)

2. 5-phosphoribosylamine:diphosphate phospho-alpha-D-ribosyltransferase (glutamate-amidating) (R01072_EXP_1), EC 2.4.2.14
   Diphosphate, Pyrophosphate + Glutamate + 5-phospho-beta-D-ribosylaminium + 0.00689183 prot_G00429 => H2O, water + Glutamine + 5-Phosphoribosyl 1-pyrophosphate  (chloroplast)
   Genes: ATIshikawa_2G16880

3. 5-phosphoribosylamine:diphosphate phospho-alpha-D-ribosyltransferase (glutamate-amidating) (reversible) (R01072_REV_EXP_1), EC 2.4.2.14
   H2O, water + Glutamine + 5-Phosphoribosyl 1-pyrophosphate + 0.00689183 prot_G00429 => Diphosphate, Pyrophosphate + Glutamate + 5-phospho-beta-D-ribosylaminium  (chloroplast)
   Genes: ATIshikawa_2G16880

4. 5-phosphoribosylamine:diphosphate phospho-alpha-D-ribosyltransferase (glutamate-amidating) (R01072_EXP_2), EC 2.4.2.14
   Diphosphate, Pyrophosphate + Glutamate + 5-phospho-beta-D-ribosylaminium + 0.00678045 prot_G01106 => H2O, water + Glutamine + 5-Phosphoribosyl 1-pyrophosphate  (chloroplast)
   Genes: ATIshikawa_4G42310

5. 5-phosphoribosylamine:diphosphate phospho-alpha-D-ribosyltransferase (glutamate-amidating) (reversible) (R01072_REV_EXP_2), EC 2.4.2.14
   H2O, water + Glutamine + 5-Phosphoribosyl 1-pyrophosphate + 0.00678045 prot_G01106 => Diphosphate, Pyrophosphate + Glutamate + 5-phospho-beta-D-ribosylaminium  (chloroplast)
   Genes: ATIshikawa_4G42310

6. 5-phosphoribosylamine:diphosphate phospho-alpha-D-ribosyltransferase (glutamate-amidating) (R01072_EXP_3), EC 2.4.2.14
   Diphosphate, Pyrophosphate + Glutamate + 5-phospho-beta-D-ribosylaminium + 0.00646167 prot_G00945 => H2O, water + Glutamine + 5-Phosphoribosyl 1-pyrophosphate  (chloroplast)
   Genes: ATIshikawa_4G46330

7. 5-phosphoribosylamine:diphosphate phospho-alpha-D-ribosyltransferase (glutamate-amidating) (reversible) (R01072_REV_EXP_3), EC 2.4.2.14
   H2O, water + Glutamine + 5-Phosphoribosyl 1-pyrophosphate + 0.00646167 prot_G00945 => Diphosphate, Pyrophosphate + Glutamate + 5-phospho-beta-D-ribosylaminium  (chloroplast)
   Genes: ATIshikawa_4G46330

8. PRAM_GAR lygase (PRAGL_h), EC 6.3.4.13
   Adenosine 5-triphosphate + Glycine + 5-phospho-beta-D-ribosylaminium + 1.85925 prot_G00235 => Adenosine 5-diphosphate + Orthophosphate + H+, proton + 5-phosphoribosylglycineamide  (chloroplast)
   Genes: ATIshikawa_1G18750

9. 2-Formamido-5-phospo-ribosyl acetamide cyclo-ligase (FPAL_h), EC 6.3.3.1
   Adenosine 5-triphosphate + 5-phosphoribosyl-N-formyl glycineamidine + 2.38015 prot_G00701 => Adenosine 5-diphosphate + Orthophosphate + H+, proton + 5-Aminoimidazole ribonucleotide  (chloroplast)
   Genes: ATIshikawa_3G50240